Fructose and mannose metabolism in Lacticaseibacillus casei 12A
Subsystem of Lactobacillus casei 12A (Tjmoutinho/Lactobacillus), a genome-scale metabolic model of Lacticaseibacillus casei 12A. It holds 7 reactions and 12 genes.
The model file names no subsystems; reactions are grouped by the subsystem or pathway that their identifiers have in BiGG, VMH, KEGG or MetaCyc, so a group may be only a fragment of its pathway.

reaction | equation | compartment | EC | gene rule | PMID
rxn03886_c: D-sorbitol-6-phosphate:NAD 2-oxidoreductase | NAD + Sorbitol 6-phosphate <=> NADH + H+ + D-fructose-6-phosphate | cytosol | 1.1.1.140 | 1051650_._8_._peg_._1285 or 1051650_._8_._peg_._1285 | -
rxn02262_c: ATP:6-deoxy-L-galactose 1-phosphotransferase | ATP + L-Fucose <=> ADP + H+ + L-Fucose 1-phosphate | cytosol | 2.7.1.52 | 1051650_._8_._peg_._268 | -
rxn00627_c: ATP:D-fructose 1-phosphotransferase | ATP + D-Fructose <=> ADP + H+ + D-fructose-1-phosphate | cytosol | 2.7.1.3 | 1051650_._8_._peg_._589 | -
rxn01492_c: ATP:D-fructose-1-phosphate 6-phosphotransferase | ATP + D-fructose-1-phosphate <=> ADP + H+ + D-fructose-1,6-bisphosphate | cytosol | 2.7.1.56 | ((1051650_._8_._peg_._1226 or 1051650_._8_._peg_._1286 or 1051650_._8_._peg_._2657) and 1051650_._8_._peg_._268) or 1051650_._8_._peg_._3079 | -
rxn01870_c: D-Fructose 1-phosphate D-glyceraldehyde-3-phosphate-lyase | D-fructose-1-phosphate <=> Glycerone-phosphate + D-Glyceraldehyde | cytosol | 4.1.2.13 | 1051650_._8_._peg_._1513 or 1051650_._8_._peg_._670 or 1051650_._8_._peg_._836 | -
rxn01621_c: L-Rhamnulose-1-phosphate lactaldehyde-lyase | L-Rhamnulose 1-phosphate <=> Glycerone-phosphate + L-Lactaldehyde | cytosol | 4.1.2.19 | 1051650_._8_._peg_._826 | -
rxn01329_c: D-Mannose 6-phosphate 1,6-phosphomutase | D-mannose-6-phosphate <=> D-Mannose1-phosphate | cytosol | 5.4.2.8 | 1051650_._8_._peg_._432 | -

Genes: 1051650_._8_._peg_._1226, 1051650_._8_._peg_._1286, 1051650_._8_._peg_._2657, 1051650_._8_._peg_._268, 1051650_._8_._peg_._3079, 1051650_._8_._peg_._1285, 1051650_._8_._peg_._589, 1051650_._8_._peg_._1513, 1051650_._8_._peg_._670, 1051650_._8_._peg_._836, 1051650_._8_._peg_._826, 1051650_._8_._peg_._432